KBase model GCF_000016185.1: Transport, Inner Membrane
Organism: Rhodospirillum centenum SW
28 reactions and 36 genes.
The model file names no subsystems; reactions are grouped by the subsystem or pathway that their identifiers have in BiGG, VMH, KEGG or MetaCyc, so a group may be only a fragment of its pathway.

- H2O [cytosol] + ATP [cytosol] + Cbl [extracellular space] => ADP [cytosol] + Phosphate [cytosol] + H+ [cytosol] + Cbl [cytosol]. Cob(1)alamin transport via ABC system (EC 3.6.3.33), encoded by RC1_RS18520 and RC1_RS17895 and RC1_RS01475 and RC1_RS03145 and RC1_RS01470 and RC1_RS18525 and RC1_RS03130 and RC1_RS01465 and RC1_RS20420 and RC1_RS03135 and RC1_RS18515 and RC1_RS18530 and RC1_RS17890 and RC1_RS03140.
- Phosphoenolpyruvate [cytosol] + GLUM [extracellular space] <=> Pyruvate [cytosol] + D-Glucosamine phosphate [cytosol]. D-glucosamine transport via PEP:Pyr PTS, encoded by RC1_RS13725.
- Phosphoenolpyruvate [cytosol] + D-Fructose [extracellular space] <=> Pyruvate [cytosol] + D-fructose-1-phosphate [cytosol]. D-fructose transport via PEP:Pyr PTS, encoded by RC1_RS13725.
- Phosphoenolpyruvate [cytosol] + D-Mannitol [extracellular space] <=> Pyruvate [cytosol] + D-mannitol-1-phosphate [cytosol]. mannitol transport via PEP:Pyr PTS, encoded by RC1_RS13725.
- Phosphoenolpyruvate [cytosol] + Maltose [extracellular space] <=> Pyruvate [cytosol] + maltose-6-phosphate [cytosol]. maltose transport via PEP:Pyr PTS, encoded by RC1_RS12955 or RC1_RS13725.
- Phosphoenolpyruvate [cytosol] + Sucrose [extracellular space] <=> Pyruvate [cytosol] + 6-Phosphosucrose [cytosol]. sucrose transport via PEP:Pyr PTS, encoded by RC1_RS13725.
- Phosphoenolpyruvate [cytosol] + Dulcose [extracellular space] <=> Pyruvate [cytosol] + Galactitol 1-phosphate [cytosol]. Galactitol transport via PEP:Pyr PTS, encoded by RC1_RS13725.
- Phosphoenolpyruvate [cytosol] + N-Acetyl-D-glucosamine [extracellular space] <=> Pyruvate [cytosol] + N-Acetyl-D-glucosamine 6-phosphate [cytosol]. N-Acetyl-D-glucosamine transport via PEP:Pyr PTS, encoded by RC1_RS13725.
- Phosphoenolpyruvate [cytosol] + Ursin [extracellular space] <=> Pyruvate [cytosol] + Arbutin-6P [cytosol]. arbutin transport via PEP:Pyr PTS, encoded by RC1_RS13725.
- Phosphoenolpyruvate [cytosol] + Sorbitol [extracellular space] <=> Pyruvate [cytosol] + Sorbitol 6-phosphate [cytosol]. D-sorbitol transport via PEP:Pyr PTS, encoded by RC1_RS13725.
- Phosphoenolpyruvate [cytosol] + D-Mannose [extracellular space] <=> Pyruvate [cytosol] + D-mannose-6-phosphate [cytosol]. D-mannose transport via PEP:Pyr PTS, encoded by RC1_RS13725.
- D-Glucose [extracellular space] + Phosphoenolpyruvate [cytosol] <=> Pyruvate [cytosol] + D-glucose-6-phosphate [cytosol]. D-glucose transport via PEP:Pyr PTS, encoded by RC1_RS13725.
- Phosphoenolpyruvate [cytosol] + TRHL [extracellular space] <=> Pyruvate [cytosol] + Trehalose 6-phosphate [cytosol]. trehalose transport via PEP:Pyr PTS, encoded by RC1_RS13725.
- H2O [cytosol] + ATP [cytosol] + L-Leucine [extracellular space] => ADP [cytosol] + Phosphate [cytosol] + H+ [cytosol] + L-Leucine [cytosol]. nonpolar-amino-acid-transporting ATPase (EC 3.6.3.22), encoded by RC1_RS08795 or RC1_RS04995 or RC1_RS08785 or RC1_RS08790 or RC1_RS08780 or RC1_RS05000.
- H2O [cytosol] + ATP [cytosol] + L-Methionine [extracellular space] => ADP [cytosol] + Phosphate [cytosol] + L-Methionine [cytosol] + H+ [cytosol]. nonpolar-amino-acid-transporting ATPase (EC 3.6.3.22), encoded by RC1_RS16060 and RC1_RS16050.
- H2O [cytosol] + ATP [cytosol] + L-Histidine [extracellular space] => ADP [cytosol] + Phosphate [cytosol] + H+ [cytosol] + L-Histidine [cytosol]. ATP phosphohydrolase (polar-amino-acid-importing) (EC 3.6.3.21), encoded by RC1_RS12975 or RC1_RS14340.
- H2O [cytosol] + ATP [cytosol] + Spermidine [extracellular space] => ADP [cytosol] + Phosphate [cytosol] + H+ [cytosol] + Spermidine [cytosol]. spermidine transport via ABC system (EC 3.6.3.31), encoded by RC1_RS06965 and RC1_RS06975 and RC1_RS06970.
- H2O [cytosol] + ATP [cytosol] + D-Methionine [extracellular space] => ADP [cytosol] + Phosphate [cytosol] + H+ [cytosol] + D-Methionine [cytosol]. D-methionine transport via ABC system (EC 7.4.2.j), encoded by RC1_RS16060 and RC1_RS16050.
- H2O [cytosol] + ATP [cytosol] + Putrescine [extracellular space] => ADP [cytosol] + Phosphate [cytosol] + H+ [cytosol] + Putrescine [cytosol]. putrescine transport via ABC system (EC 3.6.3.31), encoded by RC1_RS06965 and RC1_RS06975 and RC1_RS06970.
- H2O [cytosol] + ATP [cytosol] + Amylotriose [extracellular space] => ADP [cytosol] + Phosphate [cytosol] + H+ [cytosol] + Amylotriose [cytosol]. ATP phosphohydrolase (disaccharide-importing) (EC 3.6.3.18), encoded by RC1_RS12955 or (RC1_RS17845 and RC1_RS17865 and RC1_RS17850).
- H2O [cytosol] + ATP [cytosol] + L-Aspartate [extracellular space] => ADP [cytosol] + Phosphate [cytosol] + L-Aspartate [cytosol] + H+ [cytosol]. ATP phosphohydrolase (polar-amino-acid-importing) (EC 3.6.3.21), encoded by RC1_RS14930 and RC1_RS14940 and RC1_RS14935.
- H2O [cytosol] + ATP [cytosol] + Maltose [extracellular space] => ADP [cytosol] + Phosphate [cytosol] + H+ [cytosol] + Maltose [cytosol]. Maltose-ABC transport (EC 3.6.3.18, 3.6.3.19, 3.A.1.1.-), encoded by RC1_RS12955 or (RC1_RS17845 and RC1_RS17865 and RC1_RS17850).
- H+ [extracellular space] + Acetoacetate [extracellular space] <=> H+ [cytosol] + Acetoacetate [cytosol]. acetoacetate transport via proton symport, encoded by RC1_RS17800.
- H+ [extracellular space] + Butyrate [extracellular space] <=> H+ [cytosol] + Butyrate [cytosol]. Butyrate transport via proton symport, reversible, encoded by RC1_RS17800.
- H2O [cytosol] + ATP [cytosol] + L-Glutamate [extracellular space] => ADP [cytosol] + Phosphate [cytosol] + L-Glutamate [cytosol] + H+ [cytosol]. ATP phosphohydrolase (polar-amino-acid-importing) (EC 3.6.3.21), encoded by RC1_RS14930 and RC1_RS14940 and RC1_RS14935.
- H2O [cytosol] + ATP [cytosol] + Maltohexaose [extracellular space] => ADP [cytosol] + Phosphate [cytosol] + H+ [cytosol] + Maltohexaose [cytosol]. maltohexaose transport via ABC system, encoded by RC1_RS12955 or RC1_RS17845 or RC1_RS17850 or RC1_RS17865.
- H2O [cytosol] + ATP [cytosol] + L-Isoleucine [extracellular space] => ADP [cytosol] + Phosphate [cytosol] + H+ [cytosol] + L-Isoleucine [cytosol]. nonpolar-amino-acid-transporting ATPase (EC 3.6.3.22), encoded by RC1_RS08795 or RC1_RS04995 or RC1_RS08785 or RC1_RS08790 or RC1_RS08780.
- H2O [cytosol] + ATP [cytosol] + L-Valine [extracellular space] => ADP [cytosol] + Phosphate [cytosol] + H+ [cytosol] + L-Valine [cytosol]. nonpolar-amino-acid-transporting ATPase (EC 3.6.3.22), encoded by RC1_RS08795 or RC1_RS04995 or RC1_RS08785 or RC1_RS08790 or RC1_RS08780.

Genes: RC1_RS18520, RC1_RS17895, RC1_RS01475, RC1_RS03145, RC1_RS01470, RC1_RS18525, RC1_RS03130, RC1_RS01465, RC1_RS20420, RC1_RS03135, RC1_RS18515, RC1_RS18530, RC1_RS17890, RC1_RS03140, RC1_RS13725, RC1_RS08795, RC1_RS04995, RC1_RS08785, RC1_RS08790, RC1_RS08780, RC1_RS05000, RC1_RS12955, RC1_RS16060, RC1_RS16050, RC1_RS12975, RC1_RS14340, RC1_RS06965, RC1_RS06975, RC1_RS06970, RC1_RS17845, RC1_RS17865, RC1_RS17850, RC1_RS14930, RC1_RS14940, RC1_RS14935, RC1_RS17800